One subsystem of Model Exported from COBRA Toolbox (emilpaulitz/PCM), a genome-scale metabolic model of Arabidopsis thaliana: 9 reactions and 23 genes.

1. 2-phospho-D-glycerate hydro-lyase (phosphoenolpyruvate-forming), EC 4.2.1.11
   2-Phosphoglycerate <-> H2O, water + Phosphoenolpyruvate  (chloroplast)
   Genes: IHE45_09G039200 or lcl_JAFBII010000009.1_prot_KAH7672202.1_568 or lcl_JAFBII010000009.1_prot_KAH7672203.1_569

2. D-Fructose-1,6-bisphosphate 1-phosphohydrolase, EC 3.1.3.11
   H2O, water + Fructose 1,6-bisphosphate -> Orthophosphate + 2 H+, proton + D-Fructose 6-phosphate  (chloroplast)
   Genes: IHE45_12G000200 or lcl_JAFBII010000012.1_prot_KAH7666500.1_3 or lcl_JAFBII010000012.1_prot_KAH7666501.1_2

3. ATP:D-fructose-6-phosphate 1-phosphotransferase, EC 2.7.1.11
   Adenosine 5-triphosphate + H+, proton + D-Fructose 6-phosphate -> Adenosine 5-diphosphate + Fructose 1,6-bisphosphate  (chloroplast)
   Genes: IHE45_06G077400 or IHE45_18G069400

4. ATP:3-phospho-D-glycerate 1-phosphotransferase, EC 2.7.2.3
   Adenosine 5-triphosphate + 3-Phosphoglycerate <-> Adenosine 5-diphosphate + 3-Phospho-D-glyceroyl phosphate  (chloroplast)
   Genes: IHE45_15G097900 or lcl_JAFBII010000006.1_prot_KAH7679113.1_618 or lcl_JAFBII010000015.1_prot_KAH7661951.1_1398 or lcl_JAFBII010000019.1_prot_KAH7654507.1_2324

5. Pyr kinase, EC 2.7.1.40
   Adenosine 5-diphosphate + Phosphoenolpyruvate + H+, proton -> Adenosine 5-triphosphate + Pyruvate  (chloroplast)
   Genes: (PKp3 [At1g32440] and lcl_JAFBII010000015.1_prot_KAH7661404.1_851) or (lcl_JAFBII010000015.1_prot_KAH7661404.1_851 and PKP-BETA1 [At5g52920])

6. ATP:pyruvate,water phosphotransferase, EC 2.7.9.2
   H2O, water + Adenosine 5-triphosphate + Pyruvate -> Orthophosphate + Adenosine 5-monophosphate + Phosphoenolpyruvate + 2 H+, proton  (chloroplast)
   Genes: GRMZM2G412611_T01.CDS
   Note: Evidence and GPR from Uniprot or BRENDA

7. D-fructose-1,6-bisphosphate D-glyceraldehyde-3-phosphate-lyase (glycerone-phosphate-forming), EC 4.1.2.13
   Fructose 1,6-bisphosphate <-> 4 H+, proton + Dihydroxyacetone phosphate + Glyceraldehyde 3-phosphate  (chloroplast)
   Genes: IHE45_05G030900 or IHE45_10G075100 or IHE45_17G098000 or lcl_JAFBII010000010.1_prot_KAH7671171.1_1113 or lcl_JAFBII010000017.1_prot_KAH7658583.1_1459

8. D-glyceraldehyde-3-phosphate aldose-ketose-isomerase, EC 5.3.1.1
   Glyceraldehyde 3-phosphate <-> Dihydroxyacetone phosphate  (chloroplast)
   Genes: IHE45_14G142800

9. alpha-D-Glucose 6-phosphate ketol-isomerase, EC 5.3.1.9
   alpha-D-Glucose 6-phosphate <-> D-Fructose 6-phosphate  (chloroplast)
   Genes: IHE45_18G014200

Subsystem: MetaCyc:glycolysis I (from glucose 6-phosphate)